AGORA2 Bacillus cereus TIAC219: Bile acid metabolism
Organism: Bacillus cereus TIAC219
3 reactions and 41 genes.

- Glycodeoxycholic Acid + H2O => deoxycholic acid + Glycine + H+ in the extracellular space. Glycodeoxycholate hydrolysis by bile salt hydrolase (EC 3.5.1.24), encoded by IAY_RS11180 or WP_042886894.1 or WP_000499489.1 or IAY_RS14200 or WP_000742986.1 or IAY_RS30445 or IAY_RS27455 or WP_000540623.1 or IAY_RS03730 or IAY_RS20150 or IAY_RS29540 or IAY_RS03160 or WP_000405782.1 or WP_000540542.1 or WP_000405787.1 or WP_000135285.1 or WP_001240655.1 or WP_000540681.1 or IAY_RS29680 or WP_000540667.1 or WP_000742988.1 or WP_000731444.1 or IAY_RS25880 or IAY_RS18270 or IAY_RS20450 or WP_000874069.1 or IAY_RS25685 or IAY_RS08405 or WP_002083815.1 or WP_002083399.1 or WP_000505915.1 or IAY_RS01835 or IAY_RS11700 or WP_001181415.1 or WP_000875666.1 or WP_000403998.1 or IAY_RS18345 or WP_000726526.1 or IAY_RS21685.
- 3alpha,7alpha,12alpha,24-Tetrahydroxy-5beta-cholestanoyl-CoA + NAD+ <=> 3alpha,7alpha,12alpha-trihydroxy-24-oxo-5beta-cholestan-26-oyl-CoA(4-) + H+ + NADH in the cytosol. rxn03289, encoded by WP_000486370.1 or IAY_RS31975.
- H2O + Taurodeoxycholic acid => deoxycholic acid + Taurine in the extracellular space. Taurodeoxycholate hydrolysis by bile salt hydrolase (EC 3.5.1.24), encoded by IAY_RS03730 or IAY_RS20150 or IAY_RS29540 or WP_000540623.1 or IAY_RS27455 or IAY_RS30445 or IAY_RS14200 or WP_000499489.1 or WP_000742986.1 or WP_042886894.1 or IAY_RS11180 or WP_000742988.1 or WP_000540667.1 or WP_001240655.1 or IAY_RS29680 or WP_000540681.1 or WP_000135285.1 or WP_000405782.1 or WP_000540542.1 or WP_000405787.1 or IAY_RS03160 or IAY_RS01835 or WP_002083399.1 or WP_000505915.1 or WP_002083815.1 or IAY_RS08405 or IAY_RS25685 or WP_000874069.1 or IAY_RS20450 or WP_000731444.1 or IAY_RS25880 or IAY_RS18270 or WP_000726526.1 or IAY_RS21685 or IAY_RS18345 or WP_000875666.1 or WP_000403998.1 or WP_001181415.1 or IAY_RS11700.

Genes: IAY_RS11180, WP_042886894.1, WP_000499489.1, IAY_RS14200, WP_000742986.1, IAY_RS30445, IAY_RS27455, WP_000540623.1, IAY_RS03730, IAY_RS20150, IAY_RS29540, IAY_RS03160, WP_000405782.1, WP_000540542.1, WP_000405787.1, WP_000135285.1, WP_001240655.1, WP_000540681.1, IAY_RS29680, WP_000540667.1, WP_000742988.1, WP_000731444.1, IAY_RS25880, IAY_RS18270, IAY_RS20450, WP_000874069.1, IAY_RS25685, IAY_RS08405, WP_002083815.1, WP_002083399.1, WP_000505915.1, IAY_RS01835, IAY_RS11700, WP_001181415.1, WP_000875666.1, WP_000403998.1, IAY_RS18345, WP_000726526.1, IAY_RS21685, WP_000486370.1, IAY_RS31975